Chloroalkane and chloroalkene degradation in Methylococcus capsulatus (strain ATCC 33009 / NCIMB 11132 / Bath)
Subsystem of Path2Models BMID000000141026, a genome-scale metabolic model of Methylococcus capsulatus (strain ATCC 33009 / NCIMB 11132 / Bath). It holds 7 reactions and 9 genes.
The model assigns no subsystems; reactions are grouped by the KEGG pathway of their KEGG reaction, so a group may be only a fragment of its pathway. Arrows are two-way because the pipeline did not curate directions.

- 2 H(+) + reduced ferredoxin + H2O + ATP + acetylene ⇌ oxidized ferredoxin + ADP + phosphate + ethene in the intracellular. reduced ferredoxin:acetylene oxidoreductase (ATP-hydrolysing) (EC 1.18.6.1), encoded by nifH or nifD or nifK or nifW. KEGG R05496.
- 2 H(+) + 2 a reduced cytochrome cL + chloroacetaldehyde ⇌ 2-chloroethanol + 2 Cytochrome cL in the intracellular. 2-chloroethanol:cytochrome c oxidoreductase (EC 1.1.2.7), encoded by MCA_RS01470 or MCA_RS03850 or MCA_RS03865. KEGG R09128.
- 2 H(+) + chloroacetaldehyde + 2 ferrocytochrome c ⇌ 2 ferricytochrome c + 2-chloroethanol in the intracellular. 2-chloroethanol:cytochrome c oxidoreductase (EC 1.1.2.8), encoded by MCA_RS01470 or MCA_RS03850 or MCA_RS03865. KEGG R05285.
- H(+) + NADH(2-) + trans-3-Chloroallyl aldehyde ⇌ 3-chloroprop-2-en-1-ol + NAD(+) in the intracellular. trans-3-Chloro-2-propene-1-ol:NAD+ oxidoreductase (EC 1.1.1.1), encoded by MCA_RS03830. KEGG R05233.
- H(+) + NADH(2-) + cis-3-Chloroallyl aldehyde ⇌ cis-3-chloroprop-2-en-1-ol + NAD(+) in the intracellular. cis-3-chloro-2-propene-1-ol:NAD+ oxidoreductase (EC 1.1.1.1), encoded by MCA_RS03830. KEGG R05234.
- 4 H(+) + 3 Cl(-) + glyoxylate + NAD(+) ⇌ H(+) + NADH(2-) + trichloroethene + H2O + dioxygen in the intracellular. toluene dioxygenase (EC 1.14.12.11), encoded by MCA_RS04840. KEGG R09151.
- 5 H(+) + 2 formate + 3 Cl(-) + NAD(+) ⇌ H(+) + NADH(2-) + trichloroethene + 2 H2O + dioxygen in the intracellular. toluene dioxygenase (EC 1.14.12.11), encoded by MCA_RS04840. KEGG R09152.

Genes: nifH, nifD, nifK, nifW, MCA_RS03830, MCA_RS01470, MCA_RS03850, MCA_RS03865, MCA_RS04840